indole-3-acetate biosynthesis IV (bacteria) in an organism or community that the file does not name
Subsystem of bsubtilis (hollowjellyfish0405/GEM-Analysis-gapseq-AlphaGEM-Zebrafish), a genome-scale metabolic model of an organism or community that the file does not name. It holds 7 reactions and 1 gene.

1. Acetamide amidohydrolase (rxn00231_c0), EC 3.5.1.4
   H2O + Acetamide → NH3 + Acetate  (cytosol)
   Genes: sp_O06491_O06491

2. 2-phenylacetamide amidohydrolase (rxn01843_c0), EC 3.5.1.4
   H2O + H+ + 2-Phenylacetamide → NH3 + PACT  (cytosol)
   Genes: sp_O06491_O06491

3. Indole-3-acetamide amidohydrolase (rxn02222_c0), EC 3.5.1.4
   H2O + Indole-3-acetamide → NH3 + Indoleacetate  (cytosol)
   Genes: sp_O06491_O06491

4. 4-Guanidinobutanamide amidohydrolase (rxn02275_c0), EC 3.5.1.4
   H2O + 4-Guanidinobutanamide → NH3 + 4-Guanidinobutanoate  (cytosol)
   Genes: sp_O06491_O06491

5. AMID5 (rxn03839_c0), EC 3.5.1.4
   H2O + Acrylamide → NH3 + Acrylate  (cytosol)
   Genes: sp_O06491_O06491

6. Acylamide aminohydrolase (rxn03869_c0), EC 3.5.1.4
   H2O + Benzamide → NH3 + Benzoate  (cytosol)
   Genes: sp_O06491_O06491

7. Monocarboxylic acid amide amidohydrolase (rxn06522_c0), EC 3.5.1.4
   H2O + Monocarboxylic acid amide → NH3 + Carboxylic acid  (cytosol)
   Genes: sp_O06491_O06491